iPiccel954_patched (pnnl/p_celeri_GEM): genome-scale metabolic model of an organism or community that the file does not name
File iPiccel954_patched.xml in the GitHub repository pnnl/p_celeri_GEM.

The model has 3641 reactions, 3040 metabolites and 1005 genes. Metabolites by compartment: chloroplast 1386, cytosol 1076, mitochondrion 245, extracellular space 150, peroxisome 71, endoplasmic reticulum 49, thylakoid lumen 41, nucleus 17, Golgi apparatus 5.

Subsystems (reactions, genes):
- Fatty acid metabolism: 1700, 91
- Reactions with no subsystem: 304, 399
- Glycerolipid metabolism: 142, 50
- Transport, extracellular: 138, 21
- Nucleotide metabolism: 132, 83
- Extracellular exchange: 125, 0
- Transport, chloroplast: 92, 24
- Transport, mitochondrial: 84, 26
- Cofactor and Prosthetic Group Biosynthesis: 62, 46
- Alternate Carbon Metabolism: 51, 42
- Valine, leucine and isoleucine metabolism: 51, 40
- Miscellaneous: 49, 17
- Biosynthesis of steroids: 46, 32
- Porphyrin and chlorophyll metabolism: 46, 44
- Cysteine and methionine metabolism: 45, 36
- Arginine and proline metabolism: 42, 27
- Glycerophospholipid metabolism: 34, 24
- Pyruvate metabolism: 33, 32
- Phenylalanine, tyrosine and tryptophan biosynthesis: 32, 33
- Transport, glyoxysome: 31, 13
- Glycine, serine and threonine metabolism: 29, 29
- Glycolysis / Gluconeogenesis: 29, 43
- glycan metabolism: 28, 21
- Nitrogen metabolism: 23, 30
- Carotenoid biosynthesis: 22, 12
- Histidine metabolism: 20, 12
- Pentose phosphate pathway: 20, 15
- Carbohydrate metabolism: 19, 25
- Glutamate metabolism: 18, 16
- Starch metabolism: 18, 40
- Pantothenate and CoA biosynthesis: 17, 16
- Selenoamino acid metabolism: 17, 17
- Transport, thylakoid lumen: 16, 0
- Retinol metabolism: 16, 14
- Carbon fixation: 13, 29
- TCA cycle: 13, 21
- Spectral decomposition: 12, 0
- Alanine and aspartate metabolism: 11, 21
- Glyoxylate metabolism: 11, 14
- beta-Alanine metabolism: 8, 15
- Amino sugar and nucleotide sugar metabolism: 7, 12
- Lysine metabolism: 7, 7
- Glutathione metabolism: 6, 4
- Sulfur metabolism: 6, 3
- Sphingolipid metabolism: 5, 8
- Terpenoid metabolism: 4, 4
- Oxidative phosphorylation: 3, 10
- Methane metabolism: 1, 0
- Transport, cytosol: 1, 0
- Biomass and maintenance: 1, 0
- Transport, peroxisomal: 1, 0

Biomass reaction Biomass_Picre_Auto: 0.638449 L-Alanine [cytosol] + 0.320915 L-Arginine [cytosol] + 0.258577 L-Asparagine [cytosol] + 0.258577 L-Aspartate [cytosol] + 0.0854712 L-Cysteine [cytosol] + 0.169444 L-Glutamine [cytosol] + 0.501111 L-Glutamate [cytosol] + 0.468306 Glycine [cytosol] + 0.0888063 L-Histidine [cytosol] + 0.220963 L-Isoleucine [cytosol] + 0.408765 L-Leucine [cytosol] + 0.317678 L-Lysine [cytosol] + 0.0774916 L-Methionine [cytosol] + 0.202051 L-Phenylalanine [cytosol] + 0.469268 L-Proline [cytosol] + 0.273374 L-Serine [cytosol] + 0.273964 L-Threonine [cytosol] + 0.0562156 L-Tryptophan [cytosol] + 0.129039 L-Tyrosine [cytosol] + 0.329447 L-Valine [cytosol] + 0.0429548 CTP [cytosol] + 0.0429548 GTP [cytosol] + 0.0504252 UTP [cytosol] + 0.00574332 dATP [cytosol] + 0.00489246 dCTP [cytosol] + 0.00489246 dGTP [cytosol] + 0.00574332 dTTP [cytosol] + 0.469671 D-Mannose [cytosol] + 0.355426 D-Galactose [cytosol] + 0.12186 D-Ribose [cytosol] + 0.0549773 Chlorophyll a [thylakoid lumen] + 0.0123023 Chlorophyll b [thylakoid lumen] + 0.000886507 alpha-Carotene [chloroplast] + 0.000177301 Antheraxanthin [thylakoid lumen] + 0.00538993 beta-Carotene [thylakoid lumen] + 0.00115246 Loroxanthin [thylakoid lumen] + 0.0109153 Lutein [thylakoid lumen] + 0.00200661 Neoxanthin [thylakoid lumen] + 0.000620555 Violaxanthin [thylakoid lumen] + 0.000531904 Zeaxanthin [thylakoid lumen] + 0.000196655 12dgr160160 [chloroplast] + 3.79433e-05 1,2-Diacyl-sn-glycerol (1-hexadecanoyl,2-(9Z)-octadecenoyl, 16:0/18:1(9Z)) [chloroplast] + 0.000639614 12dgr1601826Z9Z [chloroplast] + 1.48599e-05 12dgr1601829Z12Z [chloroplast] + 0.00061809 12dgr1601836Z9Z12Z [chloroplast] + 0.000205179 12dgr1601839Z12Z15Z [chloroplast] + 0.00402016 12dgr1616Z1839Z12Z15Z [chloroplast] + 0.00134633 12dgr1619Z1829Z12Z [chloroplast] + 0.000463903 12dgr1619Z1839Z12Z15Z [chloroplast] + 3.5164e-05 12dgr180160 [chloroplast] + 8.29734e-05 12dgr1829Z12Z1839Z12Z15Z [chloroplast] + 0.000119422 12dgr1839Z12Z15Z1839Z12Z15Z [chloroplast] + 0.00123335 crm160160 [endoplasmic reticulum] + 2.79829e-05 crm160180 [endoplasmic reticulum] + 0.00157636 crm170250(O) [endoplasmic reticulum] + 6.32799e-05 crm180240 [endoplasmic reticulum] + 0.000114137 crm180260 [endoplasmic reticulum] + 0.000131907 crm180260(O) [endoplasmic reticulum] + 0.000546981 crm200160 [endoplasmic reticulum] + 0.000129068 crm200220(O) [endoplasmic reticulum] + 4.31968e-05 crm2219Z1819Z(2O) [endoplasmic reticulum] + 0.00146737 1-monoacylglycerol (16:0) [cytosol] + 6.33704e-05 mag1829Z12Z [cytosol] + 0.00290896 mag1839Z12Z15Z [cytosol] + 0.000171465 mgdg160160 [chloroplast] + 0.000361055 mgdg1601626Z9Z [chloroplast] + 0.00119843 mgdg1601636Z9Z12Z [chloroplast] + 0.00018563 mgdg1601819Z [chloroplast] + 0.00130699 mgdg1601826Z9Z [chloroplast] + 0.00255188 mgdg1601839Z12Z15Z [chloroplast] + 0.000750461 mgdg1619Z1829Z12Z [chloroplast] + 0.00270895 mgdg1619Z1839Z12Z15Z [chloroplast] + 0.00114695 mgdg1829Z12Z1626Z9Z [chloroplast] + 0.000214236 mgdg1829Z12Z1839Z12Z15Z [chloroplast] + 0.0282508 mgdg1836Z9Z12Z1636Z9Z12Z [chloroplast] + 0.00610593 mgdg1839Z12Z15Z1629Z12Z [chloroplast] + 0.000220009 mgdg1839Z12Z15Z1636Z9Z12Z [chloroplast] + 0.000891898 mgdg1839Z12Z15Z1839Z12Z15Z [chloroplast] + 0.000112614 pail160160 [chloroplast] + 7.74288e-05 pail1601819Z [chloroplast] + 0.0024721 pail16018212Z15Z [chloroplast] + 5.17705e-05 pail1601823Z6Z [chloroplast] + 5.95368e-05 pail1601826Z9Z [chloroplast] + 7.00478e-05 pail1601829Z12Z [chloroplast] + 0.0018603 pail1601836Z9Z12Z [chloroplast] + 4.97654e-05 pail1601839Z12Z15Z [chloroplast] + 2.62299e-05 pail1839Z12Z15Z1839Z12Z15Z [chloroplast] + 0.000941734 pchol1601619Z [cytosol] + 0.000239112 Phosphatidylcholine (16:0/18:1(9Z)) [cytosol] + 0.00312861 pchol1601826Z9Z [cytosol] + 0.00599584 pchol1601836Z9Z12Z [cytosol] + 1.25886e-05 pchol1801829Z12Z [cytosol] + 0.000165681 pchol1801836Z9Z12Z [cytosol] + 2.18982e-05 pchol1801839Z12Z15Z [cytosol] + 0.000771316 pchol18119Z1829Z12Z [cytosol] + 2.60442e-05 pchol1826Z9Z1826Z9Z [cytosol] + 0.000290528 pchol1829Z12Z1826Z9Z [cytosol] + 0.000147455 pchol1829Z12Z1829Z12Z [cytosol] + 0.00204951 pchol1839Z12Z15Z1829Z12Z [cytosol] + 0.00323865 pchol1839Z12Z15Z1839Z12Z15Z [cytosol] + 0.000338069 pchol819Z100 [cytosol] + 0.00390413 pe1601819Z [chloroplast] + 0.00848767 pe1601829Z12Z [chloroplast] + 0.000448884 phosphatidylethanolamine (18:0/18:1(9Z)) [cytosol] + 0.00275098 phosphatidylethanolamine (18:0/18:2(9Z,12Z)) [cytosol] + 0.000189237 phosphatidylethanolamine (18:1(11Z)/18:1(9Z)) [cytosol] + 0.00368147 pg160160 [chloroplast] + 0.0117777 pg1601619Z [chloroplast] + 0.000122688 pg1601819Z [chloroplast] + 0.000221423 pg1601829Z12Z [chloroplast] + 0.000169496 pg16018312Z15Z18Z [chloroplast] + 0.000450956 pg16112Z1839Z12Z15Z [chloroplast] + 0.0010633 pg1616Z1839Z12Z15Z [chloroplast] + 0.000800653 pg1619Z1819Z [chloroplast] + 0.00795902 pg1619Z1829Z12Z [chloroplast] + 0.0191029 pg1619Z1839Z12Z15Z [chloroplast] + 1.29104e-05 pg180160 [chloroplast] + 3.53786e-05 pg1839Z12Z15Z1829Z12Z [chloroplast] + 0.000180685 pg1839Z12Z15Z1839Z12Z15Z [chloroplast] + 0.00057944 Triacylglycerol (16:0/16:0/16:0) [chloroplast] + 0.00293063 Triacylglycerol (16:0/16:0/18:2(9Z,12Z)) [chloroplast] + 0.00384116 Triacylglycerol (16:0/16:0/18:3(6Z,9Z,12Z)) [chloroplast] + 0.00174309 Triacylglycerol (16:0/18:3(6Z9Z12Z)/18:3(6Z9Z12Z)) [chloroplast] + 0.000253085 Triacylglycerol (18:0/16:0/16:0) [chloroplast] + 3.77972e-05 Triacylglycerol (18:0/16:0/18:0) [chloroplast] + 0.000223928 tetradecanoate (n-C14:0) [chloroplast] + 0.000223928 omega hydroxy tetradecanoate (n-C14:0) [chloroplast] + 39.2727 ATP [cytosol] + 29.89 H2O [cytosol] + 7.63217e-05 Digalactosyldiacylglycerol (1-(9Z)-octadecenoyl,2-hexadecanoyl, 18:1(9Z)/16:0) [chloroplast] + 0.000558872 Digalactosyldiacylglycerol (1-(9Z)-octadecenoyl,2-(7Z)-hexadecenoyl, 18:1(9Z)/16:1(7Z)) [chloroplast] + 0.000111138 Digalactosyldiacylglycerol (1-(9Z)-octadecenoyl,2-(7Z,10Z)-hexadecadienoyl, 18:1(9Z)/16:2(7Z,10Z)) [chloroplast] + 0.000307131 Digalactosyldiacylglycerol (1-(9Z)-octadecenoyl,2-(4Z,7Z,10Z)-hexadecatrienoyl, 18:1(9Z)/16:3(4Z,7Z,10Z)) [chloroplast] + 0.000307131 Digalactosyldiacylglycerol (1-(9Z)-octadecenoyl,2-(7Z,10Z,13Z)-hexadecatrienoyl, 18:1(9Z)/16:3(7Z,10Z,13Z)) [chloroplast] + 0.000191928 Digalactosyldiacylglycerol (1-(9Z,12Z)-octadecadienoyl,2-hexadecanoyl, 18:2(9Z,12Z)/16:0) [chloroplast] + 0.00126783 Digalactosyldiacylglycerol (1-(9Z,12Z)-octadecadienoyl,2-(7Z)-hexadecenoyl, 18:2(9Z,12Z)/16:1(7Z)) [chloroplast] + 0.000283256 Digalactosyldiacylglycerol (1-(9Z,12Z)-octadecadienoyl,2-(7Z,10Z)-hexadecadienoyl, 18:2(9Z,12Z)/16:2(7Z,10Z)) [chloroplast] + 0.000736293 Digalactosyldiacylglycerol (1-(9Z,12Z)-octadecadienoyl,2-(4Z,7Z,10Z)-hexadecatrienoyl, 18:2(9Z,12Z)/16:3(4Z,7Z,10Z)) [chloroplast] + 0.000736293 Digalactosyldiacylglycerol (1-(9Z,12Z)-octadecadienoyl,2-(7Z,10Z,13Z)-hexadecatrienoyl, 18:2(9Z,12Z)/16:3(7Z,10Z,13Z)) [chloroplast] + 0.000833691 Digalactosyldiacylglycerol (1-(9Z,12Z,15Z)-octadecatrienoyl,2-hexadecanoyl, 18:3(9Z,12Z,15Z)/16:0) [chloroplast] + 0.00121072 Digalactosyldiacylglycerol (1-(9Z,12Z,15Z)-octadecatrienoyl,2-(7Z,10Z)-hexadecadienoyl, 18:3(9Z,12Z,15Z)/16:2(7Z,10Z)) [chloroplast] + 0.00239858 Digalactosyldiacylglycerol (1-(9Z,12Z,15Z)-octadecatrienoyl,2-(4Z,7Z,10Z)-hexadecatrienoyl, 18:3(9Z,12Z,15Z)/16:3(4Z,7Z,10Z)) [chloroplast] + 0.00239858 Digalactosyldiacylglycerol (1-(9Z,12Z,15Z)-octadecatrienoyl,2-(7Z,10Z,13Z)-hexadecatrienoyl, 18:3(9Z,12Z,15Z)/16:3(7Z,10Z,13Z)) [chloroplast] + 1.99801e-05 diacylglyceryl-N,N,N-trimethylhomoserine (16:0/18:1(9Z)) [cytosol] + 5.02445e-05 diacylglyceryl-N,N,N-trimethylhomoserine (16:0/18:2(9Z,12Z)) [cytosol] + 0.00021825 diacylglyceryl-N,N,N-trimethylhomoserine (16:0/18:3(5Z,9Z,12Z)) [cytosol] + 2.29193e-05 diacylglyceryl-N,N,N-trimethylhomoserine (18:1(11Z)/18:3(5Z,9Z,12Z)) [cytosol] + 1.01526e-05 diacylglyceryl-N,N,N-trimethylhomoserine (18:2(9Z,12Z)/18:2(9Z,12Z)) [cytosol] + 5.72073e-05 diacylglyceryl-N,N,N-trimethylhomoserine (18:2(9Z,12Z)/18:3(5Z,9Z,12Z)) [cytosol] + 0.000212204 diacylglyceryl-N,N,N-trimethylhomoserine (18:3(9Z,12Z,15Z)/18:3(5Z,9Z,12Z)) [cytosol] + 6.17676e-05 phosphatidylethanolamine (18:0/18:3(5Z,9Z,12Z)) [cytosol] + 5.64113e-05 phosphatidylethanolamine (18:1(11Z)/18:3(5Z,9Z,12Z)) [cytosol] + 1.92439e-05 Sulfoquinovosyldiacylglycerol (1-(11Z)-octadecenoyl,2-hexadecanoyl, 18:1(11Z)/16:0) [chloroplast] + 1.92439e-05 Sulfoquinovosyldiacylglycerol (1-(9Z)-octadecenoyl,2-hexadecanoyl, 18:1(9Z)/16:0) [chloroplast] + 4.83931e-05 Sulfoquinovosyldiacylglycerol (1-(9Z,12Z)-octadecadienoyl,2-hexadecanoyl, 18:2(9Z,12Z)/16:0) [chloroplast] + 0.000210208 Sulfoquinovosyldiacylglycerol (1-(9Z,12Z,15Z)-octadecatrienoyl,2-hexadecanoyl, 18:3(9Z,12Z,15Z)/16:0) [chloroplast] + 0.000783238 Digalactosyldiacylglycerol (160160) [chloroplast] + 0.00114783 Digalactosyldiacylglycerol (1601626Z9Z) [chloroplast] + 0.00258852 Digalactosyldiacylglycerol (1601636Z9Z12Z) [chloroplast] + 7.63217e-05 Digalactosyldiacylglycerol (1601819Z) [chloroplast] + 0.000191928 Digalactosyldiacylglycerol (1601826Z9Z) [chloroplast] + 0.000191928 Digalactosyldiacylglycerol (1601829Z12Z) [chloroplast] + 0.000833691 Digalactosyldiacylglycerol (1601839Z12Z15Z) [chloroplast] + 0.00126783 Digalactosyldiacylglycerol (1619Z1829Z12Z) [chloroplast] + 0.00400743 Digalactosyldiacylglycerol (1619Z1839Z12Z15Z) [chloroplast] + 1.34169e-05 Digalactosyldiacylglycerol (1819Z1829Z12Z) [chloroplast] + 0.000283256 Digalactosyldiacylglycerol (1829Z12Z1626Z9Z) [chloroplast] + 0.000218526 Digalactosyldiacylglycerol (1829Z12Z1839Z12Z15Z) [chloroplast] + 0.00239858 Digalactosyldiacylglycerol (1836Z9Z12Z1636Z9Z12Z) [chloroplast] + 0.00121072 Digalactosyldiacylglycerol (1839Z12Z15Z1629Z12Z) [chloroplast] + 0.00239858 Digalactosyldiacylglycerol (1839Z12Z15Z1636Z9Z12Z) [chloroplast] + 0.000810595 Digalactosyldiacylglycerol (1839Z12Z15Z1839Z12Z15Z) [chloroplast] + 0.000197487 Sulfoquinovosyldiacylglycerol (160160) [chloroplast] + 0.000289417 Sulfoquinovosyldiacylglycerol (1601626Z9Z) [chloroplast] + 0.000652673 Sulfoquinovosyldiacylglycerol (1601636Z9Z12Z) [chloroplast] + 1.92439e-05 Sulfoquinovosyldiacylglycerol (1601819Z) [chloroplast] + 4.83931e-05 Sulfoquinovosyldiacylglycerol (1601826Z9Z) [chloroplast] + 4.83931e-05 Sulfoquinovosyldiacylglycerol (1601829Z12Z) [chloroplast] + 0.000210208 Sulfoquinovosyldiacylglycerol (1601836Z9Z12Z) [chloroplast] + 0.000210208 Sulfoquinovosyldiacylglycerol (1601839Z12Z15Z) [chloroplast] + 0.00101044 Sulfoquinovosyldiacylglycerol (1616Z1839Z12Z15Z) [chloroplast] + 0.00445167 Sulfoquinovosyldiacylglycerol (1619Z1619Z) [chloroplast] + 0.000319672 Sulfoquinovosyldiacylglycerol (1619Z1829Z12Z) [chloroplast] + 0.00101044 Sulfoquinovosyldiacylglycerol (1619Z1839Z12Z15Z) [chloroplast] + 2.07056e-05 Sulfoquinovosyldiacylglycerol (180160) [chloroplast] + 7.14206e-05 Sulfoquinovosyldiacylglycerol (1829Z12Z1626Z9Z) [chloroplast] + 5.50994e-05 Sulfoquinovosyldiacylglycerol (1829Z12Z1839Z12Z15Z) [chloroplast] + 0.000604783 Sulfoquinovosyldiacylglycerol (1836Z9Z12Z1636Z9Z12Z) [chloroplast] + 0.000305272 Sulfoquinovosyldiacylglycerol (1839Z12Z15Z1629Z12Z) [chloroplast] + 0.000604783 Sulfoquinovosyldiacylglycerol (1839Z12Z15Z1636Z9Z12Z) [chloroplast] + 5.50994e-05 Sulfoquinovosyldiacylglycerol (1839Z12Z15Z1829Z12Z) [chloroplast] + 0.000204385 Sulfoquinovosyldiacylglycerol (1839Z12Z15Z1839Z12Z15Z) [chloroplast] + 0.000205042 Diacylglyceryl-trimethylhomoserine (160160) [cytosol] + 0.00111361 Diacylglyceryl-trimethylhomoserine (1601619Z) [cytosol] + 5.02445e-05 Diacylglyceryl-trimethylhomoserine (1601826Z9Z) [cytosol] + 0.00021825 Diacylglyceryl-trimethylhomoserine (1601836Z9Z12Z) [cytosol] + 2.50955e-05 Diacylglyceryl-trimethylhomoserine (1801836Z9Z12Z) [cytosol] + 2.50955e-05 Diacylglyceryl-trimethylhomoserine (1801839Z12Z15Z) [cytosol] + 1.01526e-05 Diacylglyceryl-trimethylhomoserine (1826Z9Z1826Z9Z) [cytosol] + 1.01526e-05 Diacylglyceryl-trimethylhomoserine (1829Z12Z1826Z9Z) [cytosol] + 5.72073e-05 Diacylglyceryl-trimethylhomoserine (1839Z12Z15Z1829Z12Z) [cytosol] + 0.000212204 Diacylglyceryl-trimethylhomoserine (1839Z12Z15Z1839Z12Z15Z) [cytosol] + 0.000441386 starch n=300 repeat units (80 repeat units amylose, 220 repeat units amylopectin, corresponds to maize starch) [chloroplast] => 39.24 ADP [cytosol] + 39.24 H+ [cytosol] + 39.24 Phosphate [cytosol]

Biomass reaction spectral decomposition of growth room: photon (380 to 750 nm, visible spectrum) [extracellular space] => 4.11266e-05 photon (281 to 306 nm, UVB) [cytosol] + 0.0754123 photon (406 to 454 nm, indigo/blue) [thylakoid lumen] + 0.117406 photon (378 to 482 nm, violet/blue) [thylakoid lumen] + 0.0830332 photon (417 to 472 nm, indigo/blue) [chloroplast] + 0.094128 Photon (451 to 526 nm, blue/green) [chloroplast] + 0.20333 photon (608 to 666 nm, orange/red) [chloroplast] + 0.0570026 photon (659 to 684 nm, red) [thylakoid lumen] + 0.0643077 photon (662 to 691 nm, red) [thylakoid lumen]